BH (cumbof/muODE): glycine betaine degradation I
Organism: an organism or community that the file does not name
6 reactions and 5 genes.

1. 2-iminopropanoate deaminase (rxn44493_c0), EC 3.5.99.10
   H2O + 2-iminiopropanoate → Pyruvate + NH3  (cytosol)

2. L-serine ammonia-lyase (rxn00165_c0), EC 4.3.1.19
   L-Serine → Pyruvate + NH3  (cytosol)
   Genes: CP136423_1_136
   KEGG R00220, R00223; MetaNetX MNXR104339

3. L-Serine hydro-lyase (deaminating) (rxn00426_c0), EC 4.3.1.17
   L-Serine ⇌ H2O + Dehydroalanine  (cytosol)
   Genes: CP136423_1_136
   KEGG R00590; MetaNetX MNXR104344

4. 2-Aminoacrylate aminohydrolase (rxn14245_c0), EC 4.3.1.17
   H2O + Dehydroalanine → Pyruvate + NH3  (cytosol)
   Genes: CP136423_1_136
   KEGG R08698; MetaNetX MNXR94778

5. 5,10-Methylenetetrahydrofolate:glycine hydroxymethyltransferase (rxn00692_c0), EC 2.1.2.1
   H2O + Glycine + 5-10-Methylenetetrahydrofolate ⇌ L-Serine + Tetrahydrofolate  (cytosol)
   Genes: CP136423_1_3047 or CP136423_1_74 or CP136423_1_867 or CP136423_1_965
   KEGG R00945; MetaNetX MNXR100142

6. 5,10-methylenetetrahydromethanopterin:glycine hydroxymethyltransferase (rxn15964_c0), EC 2.1.2.1
   L-Serine + H4MPT → H2O + Glycine + 5,10-Methylenetetrahydromethanopterin  (cytosol)
   Genes: CP136423_1_3047 or CP136423_1_74 or CP136423_1_867 or CP136423_1_965 Closed in the default model.